One subsystem of 1241616.6 (emmamglass/PATHGENN), a genome-scale metabolic model of Staphylococcus aureus subsp. aureus DSM 20231: 6 reactions and 5 genes.
The model file names no subsystems; reactions are grouped by the subsystem or pathway that their identifiers have in BiGG, VMH, KEGG or MetaCyc, so a group may be only a fragment of its pathway.
Gene identifiers with a prefix, such as sau:SA2394, appear to be sequence matches in KEGG and can belong to other species.

reaction | equation | compartment | EC | gene rule | PMID
(S)-2-Hydroxy-2-Methyl-3-Oxobutanoate Carboxy-Lyase | (2S)-2-hydroxy-2-methyl-3-oxobutanoate + H+ -> CO2 + (-)-acetoin | cytosol | 4.1.1.5 | sau:SA2394 or sau:SA2007 | -
(R)-Acetoin:NAD+ oxidoreductase | NAD + (-)-acetoin <-> NADH + H+ + DTYL | cytosol | 1.1.1.303 | sau:SA0122 | -
Acetoin:NAD+ oxidoreductase | ACTN + NAD <-> DTYL + NADH + H+ | cytosol | 1.1.1.-, 1.1.1.304, 1.1.1.5 | sav:SAV2472 or sau:SA0122 | -
butanal dehydrogenase | Butanal + NAD + CoA <-> NADH + H+ + Butyryl-CoA | cytosol | 1.2.1.10, 1.2.1.57, 1.2.1.87 | sac:SACOL0135 | -
(S,S)-Butane-2,3-diol:NAD+ oxidoreductase | (S,S)-2,3-Butanediol + NAD <-> NADH + H+ + ACTN | cytosol | 1.1.1.76 | sav:SAV2472 or sau:SA0122 | -
(R,R)-Butane-2,3-diol:NAD+ oxidoreductase | BDOH + NAD <-> NADH + H+ + ACTN | cytosol | 1.1.1.4 | sau:SA0122 | -

Genes: sau:SA2394, sau:SA2007, sac:SACOL0135, sav:SAV2472, sau:SA0122

Subsystem: Butanoate metabolism